One subsystem of SRR9275225.asm1 (Gibbons-Lab/2021_microbiome_course_data), a genome-scale metabolic model of an organism or community that the file does not name: 6 reactions and 3 genes.
The model file names no subsystems; reactions are grouped by the subsystem or pathway that their identifiers have in BiGG, VMH, KEGG or MetaCyc, so a group may be only a fragment of its pathway.

- Allantoin + H2O => Allantoate + H+ in the cytosol. Allantoinase (EC 3.5.2.5), no gene assigned. Rhea 30819, 30820; MetaNetX MNXR95769.
- CO2 + H2O <=> Carbonic acid in the cytosol. Carboxylic acid dissociation, encoded by k141_23_8. MetaNetX MNXR138493.
- 2 H+ [periplasm] + Nitrite [periplasm] + 3 Ubiquinol-8 [cytosol] => 2 H2O [periplasm] + Ammonium [periplasm] + 3 Ubiquinone-8 [cytosol]. Nitrite Reductase (Ubiquinole-8, periplasm), no gene assigned. Rhea 29155, 29156; MetaNetX MNXR102064.
- H2O + 2 H+ + (-)-Ureidoglycolate => CO2 + Glyoxylate + 2 Ammonium in the cytosol. Ureidoglycolate hydrolase (EC 3.5.1.116, 3.5.3.19), no gene assigned. Rhea 19809, 19810; KEGG R00469; MetaNetX MNXR105091.
- L-Glutamate + H2O + Nicotinamide adenine dinucleotide <=> 2-Oxoglutarate + 2 H+ + Nicotinamide adenine dinucleotide - reduced + Ammonia in the cytosol. Glutamate dehydrogenase (NAD) (EC 1.4.1.2, 1.4.1.3, 1.4.1.4), encoded by k141_23_22. Rhea 15133, 15134; KEGG R00243; MetaNetX MNXR100085.
- 2-Oxoglutarate + 2 Reduced ferredoxin + L-Glutamine + 2 H+ => 2 Oxidized ferredoxin + 2 L-Glutamate in the cytosol. L-glutamate ferredoxin oxidoreductase (EC 1.4.7.1), encoded by k141_38_105. KEGG R00021; MetaNetX MNXR100245.

Genes: k141_23_22, k141_38_105, k141_23_8

Subsystem: Nitrogen metabolism